Nicotinate and nicotinamide metabolism in Clostridium pasteurianum BC1
Subsystem of KBase model GCF_000389635.1, a genome-scale metabolic model of Clostridium pasteurianum BC1. It holds 12 reactions and 11 genes.
The model file names no subsystems; reactions are grouped by the subsystem or pathway that their identifiers have in BiGG, VMH, KEGG or MetaCyc, so a group may be only a fragment of its pathway.

- H2O + Nicotinamide ribonucleotide → Phosphate + N-Ribosylnicotinamide in the cytosol. Nicotinamide ribonucleotide phosphohydrolase (EC 3.1.3.5), encoded by CLOPA_RS18325 and CLOPA_RS17295.
- Phosphate + N-Ribosylnicotinamide ⇌ H+ + Nicotinamide + Ribose 1-phosphate in the cytosol. N-Ribosylnicotinamide:orthophosphate ribosyltransferase (EC 2.4.2.1), encoded by CLOPA_RS12820 and CLOPA_RS12825 and CLOPA_RS02400.
- Phosphate + Nicotinate D-ribonucleoside ⇌ H+ + Niacin + Ribose 1-phosphate in the cytosol. Nicotinate D-ribonucleoside:orthophosphate ribosyltransferase (EC 2.4.2.1), encoded by CLOPA_RS12820 and CLOPA_RS12825 and CLOPA_RS02400.
- PPi + Nicotinate ribonucleotide ⇌ PRPP + Niacin in the cytosol. Nicotinate D-ribonucleotide:diphosphate phosphoribosyltransferase (EC 2.4.2.11), encoded by CLOPA_RS15680.
- H+ + PRPP + Quinolinate → CO2 + PPi + Nicotinate ribonucleotide in the cytosol. Nicotinate-nucleotide:pyrophosphate phosphoribosyltransferase (carboxylating) (EC 2.4.2.19), no gene assigned.
- H2O + Nicotinate ribonucleotide → Phosphate + Nicotinate D-ribonucleoside in the cytosol. Nicotinate D-ribonucleotide phosphohydrolase (EC 3.1.3.5), encoded by CLOPA_RS18325 and CLOPA_RS17295.
- ATP + Nicotinate ribonucleotide ⇌ PPi + Deamido-NAD in the cytosol. ATP:nicotinamide-nucleotide adenylyltransferase (EC 2.7.7.1, 2.7.7.18), encoded by CLOPA_RS10260.
- H2O + ATP + L-Glutamine + Deamido-NAD → NAD + PPi + AMP + L-Glutamate + 2 H+ in the cytosol. Deamido-NAD+:L-glutamine amido-ligase (AMP-forming) (EC 6.3.5.1), encoded by CLOPA_RS15215.
- ATP + NH3 + Deamido-NAD → NAD + PPi + AMP + 2 H+ in the cytosol. deamido-NAD+:ammonia ligase (AMP-forming) (EC 6.3.1.5, 6.3.5.1), encoded by CLOPA_RS15215.
- ATP + NAD ⇌ NADP + ADP + H+ in the cytosol. ATP:NAD+ 2'-phosphotransferase (EC 2.7.1.23), encoded by CLOPA_RS13275.
- O2 + L-Aspartate → H2O2 + H+ + Iminoaspartate in the cytosol. L-aspartate:oxygen oxidoreductase (EC 1.4.3.16), encoded by CLOPA_RS01455.
- Glycerone-phosphate + Iminoaspartate → 2 H2O + Phosphate + Quinolinate in the cytosol. glycerone phosphate:iminosuccinate alkyltransferase (cyclizing) (EC 2.5.1.72), encoded by CLOPA_RS01450.